SRR9220406.asm1 (Gibbons-Lab/2021_microbiome_course_data): Inorganic Ion Transport and Metabolism
Organism: an organism or community that the file does not name
105 reactions and 116 genes.
The model file names no subsystems; reactions are grouped by the subsystem or pathway that their identifiers have in BiGG, VMH, KEGG or MetaCyc, so a group may be only a fragment of its pathway.

- Arsenate + 2 Reduced glutathione + 2 H+ => Arsenite + Oxidized glutathione + H2O in the cytosol. Arsenate reductase (EC 1.20.4.1), encoded by k141_134_13 or (k141_157_22 and k141_62_26).
- Calcium [cytosol] + H+ [periplasm] => Calcium [periplasm] + H+ [cytosol]. Calcium (Ca+2) transport out via proton antiport (periplasm), encoded by k141_41_19.
- Calcium [cytosol] + Sodium [periplasm] <=> Calcium [periplasm] + Sodium [cytosol]. Calcium / sodium antiporter (1:1), encoded by k141_168_179.
- 2 Coprogen + Reduced FMN => 2 Coprogen unloaded (no Fe(III)) + 2 Fe2+ + FMN C17H19N4O9P + 2 H+ in the cytosol. Coprogen(Fe(III)) reductase, no gene assigned.
- Coprogen unloaded (no Fe(III)) [cytosol] + H+ [periplasm] => Coprogen unloaded (no Fe(III)) [periplasm] + H+ [cytosol]. Coprogen unloaded secretion, no gene assigned.
- Coprogen unloaded (no Fe(III)) [periplasm] + H+ [periplasm] => Coprogen unloaded (no Fe(III)) [extracellular space] + H+ [cytosol]. Coprogen unloaded secretion (extracellular), no gene assigned.
- Fe2+ [cytosol] + H+ [periplasm] => Fe2+ [periplasm] + H+ [cytosol]. Iron (Fe+2) transport out via proton antiport (periplasm), encoded by k141_92_81.
- ATP [cytosol] + Fe2+ [periplasm] + H2O [cytosol] => ADP [cytosol] + Fe2+ [cytosol] + H+ [cytosol] + Phosphate [cytosol]. Iron (II) transport via ABC system (periplasm), encoded by k141_62_148 or (k141_41_88 and k141_41_89 and k141_41_90 and k141_41_91).
- Fe2+ [periplasm] + H+ [periplasm] => Fe2+ [cytosol] + H+ [cytosol]. Iron (II) transport in via proton symport (periplasm), encoded by k141_81_6.
- Fe2+ [periplasm] => Fe2+ [cytosol]. Iron (+2) transport in via permease (no H+), encoded by k141_168_35.
- 4 Fe2+ + 4 H+ + O2 => 4 Iron (Fe3+) + 2 H2O in the periplasm. Ferroxidase (EC 1.16.3.1), encoded by k141_173_45 or k141_194_147.
- ATP [cytosol] + Iron (Fe3+) [periplasm] + H2O [cytosol] => ADP [cytosol] + Iron (Fe3+) [cytosol] + H+ [cytosol] + Phosphate [cytosol]. Iron (III) transport via ABC system (periplasm to cytoplasm) (EC 3.6.3.30), encoded by k141_139_145 or (k141_134_78 and k141_194_18) or (k141_134_78 and k141_194_95) or (k141_139_145 and k141_21_130).
- 4 Cu+ + 4 H+ + O2 => 4 Copper + 2 H2O in the periplasm. Cuprous Oxidase (Cu+1) (EC 1.16.3), encoded by k141_194_147.
- Copper [periplasm] => Copper [cytosol]. Copper transport in via permease (no H+), encoded by k141_168_35.
- ATP [cytosol] + Copper [cytosol] + H2O [cytosol] => ADP [cytosol] + Copper [periplasm] + H+ [cytosol] + Phosphate [cytosol]. Copper (Cu+2) ABC transporter (periplasm) (EC 3.6.3.4), encoded by k141_187_11 or k141_62_85.
- Hydrogen cyanide + Thiosulfate => H+ + Sulfite + Thiocyanate in the periplasm. Cyanide sulfurtransferase (periplasmic) (EC 2.8.1.1), encoded by k141_139_146 or k141_21_57.
- 2-3-dihydroxybenzoylserine trimer-Fe-III [extracellular space] + H+ [periplasm] => 2-3-dihydroxybenzoylserine trimer-Fe-III [periplasm] + H+ [cytosol]. 23dhbsz3  Fe III import, encoded by (k141_101_88 and k141_168_1 and k141_168_2 and k141_26_7) or (k141_168_1 and k141_168_2 and k141_213_150 and k141_26_7).
- ATP [cytosol] + 2-3-dihydroxybenzoylserine trimer-Fe-III [periplasm] + H2O [cytosol] => ADP [cytosol] + 2-3-dihydroxybenzoylserine trimer-Fe-III [cytosol] + H+ [cytosol] + Phosphate [cytosol]. 23dhbsz3 Fe III transport via ABC system periplasm, encoded by k141_213_141 and k141_213_143 and k141_213_144 and k141_213_145.
- 2 2-3-dihydroxybenzoylserine trimer-Fe-III + NADPH => 2 2-3-dihydroxybenzoylserine trimer + 2 Fe2+ + 3 H+ + NADP+ in the cytosol. Fe(III)-(2,3-dihydroxybenzoylserine)3 reductase via NADPH, encoded by k141_168_59.
- 2-3-dihydroxybenzoylserine trimer + H2O => 2-3-dihydroxybenzoylserine dimer + 2,3-dihydroxybenzoylserine + H+ in the cytosol. 23DHBS polymer hydrolase, encoded by k141_213_149.
- 2-3-dihydroxybenzoylserine dimer + H2O => 2 2,3-dihydroxybenzoylserine + H+ in the cytosol. 23DHBS polymer hydrolase, encoded by k141_213_149.
- FADH2 + 2 2-3-dihydroxybenzoylserine trimer-Fe-III => 2 2-3-dihydroxybenzoylserine trimer + FAD + 2 Fe2+ + 4 H+ in the cytosol. Fe3dhbzs3 Fe III reduction and offloading, encoded by k141_213_149.
- 2 2-3-dihydroxybenzoylserine trimer-Fe-III + Reduced FMN => 2 2-3-dihydroxybenzoylserine trimer + 2 Fe2+ + FMN C17H19N4O9P + 4 H+ in the cytosol. Fe3dhbzs3 Fe III reduction and offloading, encoded by k141_213_149.
- 2 2-3-dihydroxybenzoylserine trimer-Fe-III + Reduced riboflavin => 2 2-3-dihydroxybenzoylserine trimer + 2 Fe2+ + 4 H+ + Riboflavin C17H20N4O6 in the cytosol. Fe3dhbzs3 Fe III reduction and offloading, encoded by k141_213_149.
- Reduced FMN + Isethionic acid + O2 => FMN C17H19N4O9P + Glycolaldehyde + H2O + H+ + Sulfite in the cytosol. FMNH2-dependent monooxygenase (EC 1.14.14.5), encoded by k141_157_125.
- Reduced FMN + Methanesulfonate + O2 => Formaldehyde + FMN C17H19N4O9P + H2O + H+ + Sulfite in the cytosol. FMNH2-dependent monooxygenase (methanesulfonate) (EC 1.14.14.34, 1.14.14.5), encoded by k141_157_125.
- Ethanesulfonate + Reduced FMN + O2 => Acetaldehyde + FMN C17H19N4O9P + H2O + H+ + Sulfite in the cytosol. FMNH2-dependent monooxygenase (ethanesulfonate), encoded by k141_157_125.
- Butanesulfonate + Reduced FMN + O2 => Butanal + FMN C17H19N4O9P + H2O + H+ + Sulfite in the cytosol. FMNH2-dependent monooxygenase (butanesulfonate) (EC 1.14.14.5), encoded by k141_157_125.
- Reduced FMN + O2 + Sulfoacetate => FMN C17H19N4O9P + Glyoxylate + H2O + H+ + Sulfite in the cytosol. FMNH2-dependent monooxygenase (sulfoacetate), encoded by k141_157_125.
- 2 Fe(III)dicitrate + NADPH => 4 Citrate + 2 Fe2+ + H+ + NADP+ in the cytosol. Ferric-dicitrate reductase via nadph, encoded by k141_168_59.
- ATP [cytosol] + Fe(III)dicitrate [periplasm] + H2O [cytosol] => ADP [cytosol] + 2 Citrate [cytosol] + Iron (Fe3+) [cytosol] + H+ [cytosol] + Phosphate [cytosol]. Iron transport from ferric-dicitrate via ABC system (periplasm), encoded by k141_194_175 or (k141_142_14 and k141_142_15 and k141_62_18) or (k141_194_175 and k141_194_176 and k141_194_177) or (k141_198_10 and k141_198_11 and k141_198_12 and k141_198_9).
- ATP [cytosol] + Ferric 2,3-dihydroxybenzoylserine [periplasm] + H2O [cytosol] => ADP [cytosol] + Ferric 2,3-dihydroxybenzoylserine [cytosol] + H+ [cytosol] + Phosphate [cytosol]. Ferric 2,3-dihydroxybenzoylserine transport via ABC system (periplasm), encoded by k141_213_141 and k141_213_143 and k141_213_144 and k141_213_145.
- Ferric 2,3-dihydroxybenzoylserine => 2,3-dihydroxybenzoylserine + Iron (Fe3+) in the cytosol. Release of Fe(III) from ferric 2,3-dihydroxybenzoylserine, no gene assigned.
- ATP [cytosol] + Fe(III)hydroxamate [periplasm] + H2O [cytosol] => ADP [cytosol] + Fe(III)hydroxamate [cytosol] + H+ [cytosol] + Phosphate [cytosol]. Ferric-dicitrate transport via ABC system (periplasm), encoded by k141_194_175 and k141_194_176 and k141_194_177.
- FADH2 + 2 Fe(III)hydroxamate => FAD + 2 Fe2+ + 2 Fe(III)hydoxamate, unloaded + 2 H+ in the cytosol. Fe(III)hydroxamate reductase, no gene assigned.
- Fe(III)hydoxamate, unloaded [cytosol] + H+ [periplasm] => Fe(III)hydoxamate, unloaded [periplasm] + H+ [cytosol]. Fe(III)hydroxamate unloaded secretion, no gene assigned.
- Fe(III)hydoxamate, unloaded [periplasm] + H+ [periplasm] => Fe(III)hydoxamate, unloaded [extracellular space] + H+ [cytosol]. Fe(III)hydroxamate unloaded secretion (extracellular), no gene assigned.
- ATP [cytosol] + Fe-enterobactin [periplasm] + H2O [cytosol] => ADP [cytosol] + Fe-enterobactin [cytosol] + H+ [cytosol] + Phosphate [cytosol]. Fe-enterobactin transport via ABC system (periplasm) (EC 3.6.3.34), encoded by k141_213_141 and k141_213_143 and k141_213_144 and k141_213_145.
- Fe-enterobactin + 3 H2O => 3 2,3-dihydroxybenzoylserine + Iron (Fe3+) + 2 H+ in the cytosol. Enterochelin Esterase (Fe containing), encoded by k141_213_149.
- Fe-enterobactin + H2O + H+ => 2-3-dihydroxybenzoylserine trimer-Fe-III in the cytosol. Enterochelin Esterase (Fe containing), encoded by k141_213_149.
- FADH2 + 2 Fe-enterobactin => 2 Enterochelin + FAD + 2 Fe2+ + 2 H+ in the cytosol. Fe-enterobactin reduction (Fe(III)-unloading), encoded by k141_213_149.
- Enterochelin + 3 H2O => 3 2,3-dihydroxybenzoylserine + 2 H+ in the cytosol. Enterochelin Esterase (EC 3.1.1), encoded by k141_213_149.
- Enterochelin + H2O => 2-3-dihydroxybenzoylserine trimer in the cytosol. Enterobactin hydrolase, encoded by k141_213_149.
- 2 Fe-enterobactin + Reduced FMN => 2 Enterochelin + 2 Fe2+ + FMN C17H19N4O9P + 2 H+ in the cytosol. Fe-enterobactin reduction (Fe(III)-unloading), encoded by k141_213_149.
- 2 Fe-enterobactin + Reduced riboflavin => 2 Enterochelin + 2 Fe2+ + 2 H+ + Riboflavin C17H20N4O6 in the cytosol. Fe-enterobactin reduction (Fe(III)-unloading), encoded by k141_213_149.
- 2 Fe-enterobactin + NADPH => 2 Enterochelin + 2 Fe2+ + H+ + NADP+ in the cytosol. Fe-enterobactin reduction via nadph, encoded by k141_168_59.
- Enterochelin [periplasm] + H+ [periplasm] => Enterochelin [extracellular space] + H+ [cytosol]. Enterochelin transport (secretion periplasm), encoded by k141_168_28.
- ATP [cytosol] + Generic ferrioxamine-Fe-III [periplasm] + H2O [cytosol] => ADP [cytosol] + Generic ferrioxamine-Fe-III [cytosol] + H+ [cytosol] + Phosphate [cytosol]. Ferroxamine transport via ABC system (periplasm), encoded by k141_194_175 or (k141_142_14 and k141_142_15 and k141_62_18) or (k141_194_175 and k141_194_176 and k141_194_177).
- FADH2 + 2 Generic ferrioxamine-Fe-III => FAD + 2 Fe2+ + 2 Ferroxamine minus Fe(3) + 2 H+ in the cytosol. Ferroxamine reductase, encoded by k141_113_73 or k141_163_11.
- Ferroxamine minus Fe(3) [cytosol] + H+ [periplasm] => Ferroxamine minus Fe(3) [periplasm] + H+ [cytosol]. Ferroxamine (minus Fe3) secretion (to periplasm), no gene assigned.
- Ferroxamine minus Fe(3) [periplasm] + H+ [periplasm] => Ferroxamine minus Fe(3) [extracellular space] + H+ [cytosol]. Ferroxamine (minus Fe3) secretion (to extracellular), no gene assigned.
- 2 Generic ferrioxamine-Fe-III + Reduced FMN => 2 Fe2+ + 2 Ferroxamine minus Fe(3) + FMN C17H19N4O9P + 2 H+ in the cytosol. Ferroxamine reductase, encoded by k141_113_73 or k141_163_11.
- 2 Generic ferrioxamine-Fe-III + Reduced riboflavin => 2 Fe2+ + 2 Ferroxamine minus Fe(3) + 2 H+ + Riboflavin C17H20N4O6 in the cytosol. Ferroxamine reductase, encoded by k141_113_73 or k141_163_11.
- ATP [cytosol] + H2O [cytosol] + Mercury charged 2 [cytosol] => ADP [cytosol] + H+ [cytosol] + Mercury charged 2 [periplasm] + Phosphate [cytosol]. Mercury (Hg+2) ABC transporter (periplasm), encoded by k141_62_85.
- H+ [periplasm] + Mercury charged 2 [cytosol] => H+ [cytosol] + Mercury charged 2 [periplasm]. Mercury (Hg+2) transport out via proton antiport (periplasm), encoded by k141_92_81.
- Magnesium [periplasm] => Magnesium [cytosol]. Magnesium (+2) transport in via diffusion, encoded by k141_113_47 or k141_21_80.
- ATP [cytosol] + H2O [cytosol] + Magnesium [periplasm] => ADP [cytosol] + H+ [cytosol] + Magnesium [cytosol] + Phosphate [cytosol]. Magnesium (Mg+2) ABC transporter (ubtake, periplasm) (EC 3.6.3.2), encoded by k141_47_31 or k141_62_12.
- ATP [cytosol] + H2O [cytosol] + Molybdate [periplasm] => ADP [cytosol] + H+ [cytosol] + Molybdate [cytosol] + Phosphate [cytosol]. Molybdate transport via ABC system (periplasm) (EC 3.6.3.29), encoded by k141_174_42 or (k141_174_41 and k141_174_42) or (k141_134_76 and k141_134_77 and k141_134_78) or (k141_174_41 and k141_174_42 and k141_174_43) or (k141_134_75 and k141_134_76 and k141_134_77 and k141_134_78) or (k141_134_76 and k141_134_77 and k141_134_78 and k141_92_84).
- Nitrous oxide [periplasm] <=> Nitrous oxide [cytosol]. Nitrious oxide transport (diffusion), spontaneous (no gene).
- 3 H+ [periplasm] + 2 Sodium [cytosol] => 3 H+ [cytosol] + 2 Sodium [periplasm]. Sodium proton antiporter (H:NA is 1.5) (periplasm), encoded by k141_41_59.
- 2 H+ [periplasm] + Sodium [cytosol] => 2 H+ [cytosol] + Sodium [periplasm]. Sodium proton antiporter (H:NA is 2) (periplasm), encoded by k141_194_44.
- H+ [periplasm] + Sodium [cytosol] => H+ [cytosol] + Sodium [periplasm]. Sodium transport out via proton antiport (cytoplasm to periplasm), encoded by k141_152_43 or k141_187_16 or k141_41_19 or k141_41_52 or k141_62_201.
- Ammonium [periplasm] <=> Ammonium [cytosol]. Ammonia reversible transport (periplasm), encoded by k141_187_42 (can also be spontaneous).
- Nitric oxide [periplasm] <=> Nitric oxide [cytosol]. NO transport (diffusion), spontaneous (no gene).
- O2 [periplasm] <=> O2 [cytosol]. O2 transport via diffusion (periplasm), spontaneous (no gene).
- H+ [periplasm] + Phosphate [periplasm] => H+ [cytosol] + Phosphate [cytosol]. Phosphate reversible transport via symport (periplasm), encoded by k141_32_59 or k141_62_39.
- Phosphate [cytosol] => Phosphate [periplasm]. Phosphate export via facillated diffusion (periplasm), encoded by k141_84_9.
- ATP [cytosol] + H2O [cytosol] + Phosphate [periplasm] => ADP [cytosol] + H+ [cytosol] + 2 Phosphate [cytosol]. Phosphate transport via ABC system (uptake, periplasm) (EC 3.6.3.27), encoded by (k141_138_56 and k141_138_57 and k141_138_58) or (k141_138_56 and k141_138_57 and k141_138_58 and k141_138_59).
- ATP [cytosol] + H2O [cytosol] + Salmochelin-S4-Fe-III [periplasm] => ADP [cytosol] + H+ [cytosol] + Phosphate [cytosol] + Salmochelin-S4-Fe-III [cytosol]. Salmochelin S4 Fe III transport via ABC system periplasm, encoded by k141_213_141 and k141_213_143 and k141_213_144 and k141_213_145.
- Reduced FMN + 2 Salmochelin-S4-Fe-III => 2 Fe2+ + FMN C17H19N4O9P + 4 H+ + 2 Salmochelin-S4 in the cytosol. Salmochelin S4 Fe III reduction Fe III unloading, no gene assigned.
- H+ [periplasm] + Salmochelin-S4 [periplasm] => H+ [cytosol] + Salmochelin-S4 [extracellular space]. Salmochelin S4 transport secretion periplasm, no gene assigned.
- Selenite [extracellular space] <=> Selenite [cytosol]. Selenite transport via diffusion, cytosol, no gene assigned.
- ATP [cytosol] + H2O [cytosol] + Selenate [periplasm] => ADP [cytosol] + H+ [cytosol] + Phosphate [cytosol] + Selenate [cytosol]. Selenatenate transport via ABC system (periplasm), encoded by (k141_134_76 and k141_134_78 and k141_92_84) or (k141_157_124 and k141_157_126 and k141_157_127) or (k141_187_124 and k141_187_125 and k141_187_126) or (k141_134_75 and k141_134_76 and k141_134_77 and k141_134_78) or (k141_134_76 and k141_134_77 and k141_134_78 and k141_92_84).
- Menaquinol 8 + Selenate => H2O + Menaquinone 8 + Selenite in the cytosol. Selenate reductase, encoded by k141_106_104 or (k141_17_22 and k141_17_23) or (k141_17_22 and k141_17_23 and k141_17_24 and k141_17_25).
- 2 H+ [periplasm] + Selenate [periplasm] => 2 H+ [cytosol] + Selenate [cytosol]. Selenate transport via proton symport (periplasm), encoded by k141_134_75 and k141_134_76 and k141_134_77 and k141_134_78.
- ATP [cytosol] + H2O [cytosol] + Selenite [periplasm] => ADP [cytosol] + H+ [cytosol] + Phosphate [cytosol] + Selenite [cytosol]. Selenite ABC transporter (periplasm), encoded by (k141_134_75 and k141_134_76 and k141_134_77 and k141_134_78) or (k141_134_76 and k141_134_77 and k141_134_78 and k141_92_84).
- H+ [periplasm] + Selenite [periplasm] => H+ [cytosol] + Selenite [cytosol]. Selenite transport via proton symport (periplasm), encoded by k141_134_75 and k141_134_76 and k141_134_77 and k141_134_78.
- H+ [periplasm] + Sulfate [periplasm] => H+ [cytosol] + Sulfate [cytosol]. Sulfate transport in via proton symport (periplasm to cytoplasm), encoded by k141_134_86 or k141_41_31.
- ATP [cytosol] + H2O [cytosol] + Sulfate [periplasm] => ADP [cytosol] + H+ [cytosol] + Phosphate [cytosol] + Sulfate [cytosol]. Sulfate transport via ABC system (periplasm) (EC 3.6.3.25), encoded by (k141_134_76 and k141_134_77 and k141_134_78) or (k141_174_41 and k141_174_42 and k141_174_43) or (k141_134_75 and k141_134_76 and k141_134_77 and k141_134_78) or (k141_134_76 and k141_134_77 and k141_134_78 and k141_92_84).
- ATP [cytosol] + H2O [cytosol] + Thiosulfate [periplasm] => ADP [cytosol] + H+ [cytosol] + Phosphate [cytosol] + Thiosulfate [cytosol]. Thiosulfate transport via ABC system (periplasm) (EC 3.6.3.25), encoded by (k141_134_76 and k141_134_77 and k141_134_78) or (k141_134_75 and k141_134_76 and k141_134_77 and k141_134_78) or (k141_134_76 and k141_134_77 and k141_134_78 and k141_92_84).
- ATP [cytosol] + Cadmium [cytosol] + H2O [cytosol] => ADP [cytosol] + Cadmium [periplasm] + H+ [cytosol] + Phosphate [cytosol]. Cadmium (Cd+2) ABC transporter (periplasm) (EC 3.6.3.3, 3.6.3.46), encoded by k141_62_85.
- Cadmium [periplasm] => Cadmium [cytosol]. Cadmium (+2) transport in via permease (no H+), encoded by k141_168_35.
- Cadmium [cytosol] + H+ [periplasm] => Cadmium [periplasm] + H+ [cytosol]. Cadmium (Cd+2) transport out via proton antiport (periplasm), encoded by k141_174_54 or k141_92_81.
- 2 Chloride [cytosol] + H+ [periplasm] => 2 Chloride [periplasm] + H+ [cytosol]. Chloride transport out via proton antiport (2:1) (periplasm), encoded by k141_17_20 or k141_194_179.
- Chloride [periplasm] => Chloride [cytosol]. Chloride ion transport in via diffusion (periplasm), encoded by k141_17_20.
- ATP [cytosol] + Co2+ [cytosol] + H2O [cytosol] => ADP [cytosol] + Co2+ [periplasm] + H+ [cytosol] + Phosphate [cytosol]. Cobalt (Co+2) ABC transporter (periplasm), encoded by k141_62_85 or (k141_106_51 and k141_139_71).
- Co2+ [periplasm] => Co2+ [cytosol]. Cobalt transport in via permease (no H+), encoded by k141_113_47 or k141_168_35 or k141_21_80.
- Co2+ [cytosol] + H+ [periplasm] => Co2+ [periplasm] + H+ [cytosol]. Cobalt (Co+2) transport out via proton antiport (periplasm), encoded by k141_174_54 or k141_92_81.
- ATP [cytosol] + Co2+ [periplasm] + H2O [cytosol] => ADP [cytosol] + Co2+ [cytosol] + H+ [cytosol] + Phosphate [cytosol]. Cobalt II transport via ABC system periplasm I, encoded by k141_101_133 or k141_106_51 or (k141_106_51 and k141_139_71).
- ATP [cytosol] + H2O [cytosol] + Potassium [periplasm] => ADP [cytosol] + H+ [cytosol] + Potassium [cytosol] + Phosphate [cytosol]. Potassium ABC transporter (periplasm) (EC 3.6.3.10, 3.6.3.12), encoded by (k141_213_51 and k141_213_52 and k141_213_53) or (k141_213_51 and k141_213_52 and k141_213_53 and k141_213_54).
- H+ [periplasm] + Potassium [cytosol] => H+ [cytosol] + Potassium [periplasm]. Potassium transport out via proton antiport (periplasm), encoded by k141_152_43 or k141_187_16 or k141_194_75 or k141_41_19 or k141_41_52 or k141_62_201 or k141_81_106.
- H+ [periplasm] + Potassium [periplasm] => H+ [cytosol] + Potassium [cytosol]. Potassium transport in via proton symport (periplasm), encoded by k141_138_82 or k141_173_11 or k141_26_9 or (k141_113_78 and k141_173_11) or (k141_173_11 and k141_21_40) or (k141_113_78 and k141_173_11 and k141_21_40).
- H+ [periplasm] + Manganese [cytosol] => H+ [cytosol] + Manganese [periplasm]. Manganese (Mn+2) transport out via proton antiport (periplasm), encoded by k141_174_54 or k141_92_81.
- Manganese [periplasm] => Manganese [cytosol]. Manganese transport in via permease (no H+), encoded by k141_168_35.
- ATP [cytosol] + H2O [cytosol] + Manganese [periplasm] => ADP [cytosol] + H+ [cytosol] + Manganese [cytosol] + Phosphate [cytosol]. Manganese Mn2 transport via ABC system periplasm (EC 3.6.3.35), encoded by k141_139_248 or (k141_139_248 and k141_139_249) or (k141_41_88 and k141_41_89 and k141_41_90) or (k141_41_88 and k141_41_89 and k141_41_90 and k141_41_91).
- ATP [cytosol] + H2O [cytosol] + Nickel [cytosol] => ADP [cytosol] + H+ [cytosol] + Nickel [periplasm] + Phosphate [cytosol]. Nickle (Ni+2) ABC transporter (periplasm) (EC 3.6.3.24), encoded by k141_62_55 or k141_62_56 or k141_62_85.
- Nickel [periplasm] => Nickel [cytosol]. Nickel (+2) transport in via permease (no H+), encoded by k141_113_47 or k141_21_80.
- H+ [periplasm] + Nickel [cytosol] => H+ [cytosol] + Nickel [periplasm]. Nickle (Ni+2) transport out via proton antiport (periplasm), encoded by k141_174_54 or k141_92_81.
- ATP [cytosol] + H2O [cytosol] + Nickel [periplasm] => ADP [cytosol] + H+ [cytosol] + Nickel [cytosol] + Phosphate [cytosol]. Nickel transport via ABC system (uptake, periplasm) (EC 3.6.3.24), encoded by k141_47_31 or k141_62_59 or (k141_106_51 and k141_139_71) or (k141_62_55 and k141_62_56 and k141_62_57 and k141_62_58 and k141_62_59).
- H+ [periplasm] + Nitrite [periplasm] => H+ [cytosol] + Nitrite [cytosol]. Nitrite transport in via proton symport, reversible (periplasm), encoded by k141_34_28 or k141_41_11 or k141_62_184 or k141_81_37.
- Nitrite [cytosol] + Nitrate [periplasm] => Nitrite [periplasm] + Nitrate [cytosol]. Nitrate transport in via nitrite antiport (periplasm), encoded by k141_34_28 or k141_41_11.
- ATP [cytosol] + H2O [cytosol] + Zinc [cytosol] => ADP [cytosol] + H+ [cytosol] + Phosphate [cytosol] + Zinc [periplasm]. Zinc (Zn+2) ABC transporter, efflux (periplasm) (EC 3.6.3.5), encoded by k141_62_85.
- Zinc [periplasm] => Zinc [cytosol]. Zinc transport in via permease (no H+), encoded by k141_168_35.
- H+ [periplasm] + Zinc [cytosol] => H+ [cytosol] + Zinc [periplasm]. Zinc (Zn+2) transport out via proton antiport (periplasm), encoded by k141_174_54 or k141_92_81.
- ATP [cytosol] + H2O [cytosol] + Zinc [periplasm] => ADP [cytosol] + H+ [cytosol] + Phosphate [cytosol] + Zinc [cytosol]. Zinc (Zn+2) transport via ABC system (periplasm) (EC 3.6.3.5), encoded by k141_139_248 or (k141_139_247 and k141_139_249) or (k141_139_248 and k141_139_249) or (k141_139_247 and k141_139_248 and k141_139_249).